# Cardiolipin Biosynthesis CL(i-12:0/16:0/18:0/i-22:0) (SMP0686035)

Organism: Rattus norvegicus
Category: Metabolite Pathway / Metabolic
Propagated by homology from SMP0235189

## Summary
Cardiolipin (CL) is an important component of the inner mitochondrial membrane where it constitutes about 20% of the total lipid composition. It is essential for the optimal function of numerous enzymes that are involved in mitochondrial energy metabolism (Wikipedia). Cardiolipin biosynthesis occurs mainly in the mitochondria, but there also exists an alternative synthesis route for CDP-diacylglycerol that takes place in the endoplasmic reticulum. This second route may supplement this pathway. All membrane-localized enzymes are coloured dark green in the image. First, dihydroxyacetone phosphate (or glycerone phosphate) from glycolysis is used by the cytosolic enzyme glycerol-3-phosphate dehydrogenase [NAD(+)] to synthesize sn-glycerol 3-phosphate. Second, the mitochondrial outer membrane enzyme glycerol-3-phosphate acyltransferase esterifies an acyl-group to the sn-1 position of sn-glycerol 3-phosphate to form 1-acyl-sn-glycerol 3-phosphate (lysophosphatidic acid or LPA). Third, the enzyme 1-acyl-sn-glycerol-3-phosphate acyltransferase converts LPA into phosphatidic acid (PA or 1,2-diacyl-sn-glycerol 3-phosphate) by esterifying an acyl-group to the sn-2 position of the glycerol backbone. PA is then transferred to the inner mitochondrial membrane to continue cardiolipin synthesis. Fourth, magnesium-dependent phosphatidate cytidylyltransferase catalyzes the conversion of PA into CDP-diacylglycerol. Fifth, CDP-diacylglycerol--glycerol-3-phosphate 3-phosphatidyltransferase synthesizes phosphatidylglycerophosphate (PGP). Sixth, phosphatidylglycerophosphatase and protein-tyrosine phosphatase dephosphorylates PGP to form phosphatidylglycerol (PG). Last, cardiolipin synthase catalyzes the synthesis of cardiolipin by transferring a phosphatidyl group from a second CDP-diacylglycerol to PG. It requires a divalent metal cation cofactor.

## References
PMID 15057822, PMID 22673903, PMID 15489334, PMID 15632090